melibiose degradation in an organism or community that the file does not name
Subsystem of filtered-Reactions.tbl (DriesClose/Validation-PaRMMoSaHN), a genome-scale metabolic model of an organism or community that the file does not name. It holds 30 reactions and 1 gene.

- H2O + Galactosylglycerol → Glycerol + Galactose in the cytosol. Galactosylglycerol galactohydrolase (EC 3.2.1.22), encoded by HFBJIN_22410. KEGG R01104; MetaNetX MNXR100115.
- H2O + Galactinol → Galactose + L-Inositol in the cytosol. 3-O-alpha-D-Galactosyl-1D-myo-inositol galactohydrolase (EC 3.2.1.22), encoded by HFBJIN_22410. KEGG R01194, R06093; MetaNetX MNXR99984.
- H2O + Epimelibiose → Galactose + D-Mannose in the cytosol. Epimelibiose galactohydrolase (EC 3.2.1.22), encoded by HFBJIN_22410. KEGG R01329, R06142; MetaNetX MNXR97918.
- H2O + Melibiitol → Sorbitol + Galactose in the cytosol. Melibiitol galactohydrolase (EC 3.2.1.22), encoded by HFBJIN_22410. KEGG R02926; MetaNetX MNXR101463.
- H2O + Stachyose → Galactose + Melitose in the cytosol. a-galactosidase (stachyose) (EC 3.2.1.22), encoded by HFBJIN_22410. KEGG R03634, R06152; MetaNetX MNXR100010.
- H2O + Melitose → Sucrose + Galactose in the cytosol. Raffinose galactohydrolase (EC 3.2.1.22), encoded by HFBJIN_22410. KEGG R01103, R06070; MetaNetX MNXR103419.
- H2O + Melitose → Sucrose + beta D-Galactose in the cytosol. Raffinose galactohydrolase (EC 3.2.1.22), encoded by HFBJIN_22410.
- H2O + Melitose → Sucrose + alpha-D-Galactose in the cytosol. Raffinose galactohydrolase (EC 3.2.1.22), encoded by HFBJIN_22410.
- H2O + Digalactosylceramide ⇌ Galactose + Cerebroside in the cytosol. alpha-galactosidase, putative / melibiase, putative / alpha-D-galactoside galactohydrolase, putative (EC 3.2.1.22), encoded by HFBJIN_22410.
- H2O + DGDG ⇌ Galactose + MGDG in the cytosol. alpha-galactosidase, putative / melibiase, putative / alpha-D-galactoside galactohydrolase, putative (EC 3.2.1.22), encoded by HFBJIN_22410.
- H2O + Manninotriose → Galactose + Melibiose in the cytosol. rxn03838 (EC 3.2.1.22), encoded by HFBJIN_22410. KEGG R05549, R06096; MetaNetX MNXR101747.
- H2O + Melibiose → D-Glucose + Galactose in the cytosol. melibiose galactohydrolase (EC 3.2.1.22), encoded by HFBJIN_22410. KEGG R01101, R06091; MetaNetX MNXR97317.
- H2O + Melibiose → beta-D-Glucose + alpha-D-Galactose in the cytosol. alpha-D-galactosidase (EC 3.2.1.22), encoded by HFBJIN_22410.
- H2O + Melibiose → ALPHA-D-GLUCOSE + alpha-D-Galactose in the cytosol. melibiose galactohydrolase (EC 3.2.1.22), encoded by HFBJIN_22410.
- H2O + Digalactosylceramide → Galactose + Cerebroside in the cytosol. Digalactosylceramide galactohydrolase (EC 3.2.1.22), encoded by HFBJIN_22410.
- H2O + DGDG → Galactose + MGDG in the cytosol. Digalactosyl-diacylglycerol galactohydrolase (EC 3.2.1.22), encoded by HFBJIN_22410. KEGG R04470; MetaNetX MNXR108908.
- H2O + Galactosylglycerol → Glycerol + beta D-Galactose in the cytosol. Galactosylglycerol galactohydrolase (EC 3.2.1.22), encoded by HFBJIN_22410.
- H2O + Galactosylglycerol → Glycerol + alpha-D-Galactose in the cytosol. Galactosylglycerol galactohydrolase (EC 3.2.1.22), encoded by HFBJIN_22410.
- H2O + Galactinol → L-Inositol + beta D-Galactose in the cytosol. 1-alpha-D-Galactosyl-myo-inositol galactohydrolase (EC 3.2.1.22), encoded by HFBJIN_22410.
- H2O + Galactinol → L-Inositol + alpha-D-Galactose in the cytosol. 1-alpha-D-Galactosyl-myo-inositol galactohydrolase (EC 3.2.1.22), encoded by HFBJIN_22410.
- H2O + Epimelibiose → alpha-D-Galactose + ALPHA-D-MANNOSE in the cytosol. Epimelibiose galactohydrolase (EC 3.2.1.22), encoded by HFBJIN_22410.
- H2O + Melibiitol → Sorbitol + beta D-Galactose in the cytosol. Melibiitol galactohydrolase (EC 3.2.1.22), encoded by HFBJIN_22410.
- H2O + Melibiitol → Sorbitol + alpha-D-Galactose in the cytosol. Melibiitol galactohydrolase (EC 3.2.1.22), encoded by HFBJIN_22410.
- H2O + Stachyose → Melitose + beta D-Galactose in the cytosol. R03634 (EC 3.2.1.22), encoded by HFBJIN_22410.
- H2O + Stachyose → Melitose + alpha-D-Galactose in the cytosol. R03634 (EC 3.2.1.22), encoded by HFBJIN_22410.
- H2O + Digalactosylceramide → beta D-Galactose + Cerebroside in the cytosol. Digalactosylceramide galactohydrolase (EC 3.2.1.22), encoded by HFBJIN_22410.
- H2O + Digalactosylceramide → Cerebroside + alpha-D-Galactose in the cytosol. Digalactosylceramide galactohydrolase (EC 3.2.1.22), encoded by HFBJIN_22410.
- H2O + 2,3-Di-O-acyl-1-O-(6-O-alpha-D-galactosyl-beta-D-galactosyl)-D- glycerol → beta D-Galactose + MGDG in the cytosol. Digalactosyl-diacylglycerol galactohydrolase (EC 3.2.1.22), encoded by HFBJIN_22410.
- H2O + 2,3-Di-O-acyl-1-O-(6-O-alpha-D-galactosyl-beta-D-galactosyl)-D- glycerol → MGDG + alpha-D-Galactose in the cytosol. Digalactosyl-diacylglycerol galactohydrolase (EC 3.2.1.22), encoded by HFBJIN_22410.
- H2O + Manninotriose → Melibiose + alpha-D-Galactose in the cytosol. R05549 (EC 3.2.1.22), encoded by HFBJIN_22410.